Organism: Saccharomyces cerevisiae
Category: Metabolite Pathway / Metabolic

Description:
The biosynthesis of cardiolipin (CL) begins in the endoplasmic reticulum. Glycerone phosphate interacts with an NADPH resulting in the release of NADP and glycerol 3-phosphate. Glycerol 3-phosphate reacts with glycerol-3-phosphate O-acyltransferase resulting in the release of 1-acyl-sn-glycerol 3-phosphate (lysophosphatidic acid or LysoPA). The resulting compound reacts with an acyl-CoA via lysophosphatidate acyltransferase, resulting in the release of a phosphatidic acid (PA or 1,2-diacyl-sn-glycerol 3-phosphate). Phosphatidic acid is transported to the mitochondrial outer membrane. Once in, it gets transported into the mitochondrial inner membrane. The phosphatidic acid reacts with cytidine triphosphate through a phosphatidate cytidyltransferase resulting in the release of a CDP-diacylglycerol (CDP-DG). The resulting compound reacts with a glycerol 3-phosphate through a CDP-diacylglycerol-glycerol-3-phosphate 3-phosphatidyltransferase resulting in the release of cytidine monophosphate and phosphatidylglycerophosphate (PGP). PGP reacts with phosphatidylglycerophosphatase GEP4 resulting in the release of phosphatidylglycerol (PG). PG reacts with a CDP-DG through a cardiolipin synthase resulting in the release of CL and cytidine monophosphate. Cardiolipin remodelling begins with the removal of an acyl chain to form 1-monolysocardiolipin (1-MLCL) via the lipase Cld1p. This is followed by the enzyme Taz1p transferring an acyl chain from a phospholipid (e.g. phosphatidylcholine) to reform cardiolipin.

Steps:
1. Hydrogen Ion + Glycerone phosphate + NADPH => NADP + Glycerol 3-phosphate
2. (2E)-Hexadecenoyl-CoA + Glycerol 3-phosphate => Coenzyme A + 1-palmitoylglycerol 3-phosphate; catalysed by Glycerol-3-phosphate O-acyltransferase (GPT2, SCT1)
3. Palmityl-CoA + 1-palmitoylglycerol 3-phosphate => Coenzyme A + PA(12:0/16:0); catalysed by oleoyl-CoA: lysophosphatidate acyltransferase (LOA1, ALE1, TGL4, SLC1, TGL5)
4. Transport: PA(12:0/16:0) [Mitochondrial Outer Membrane] => PA(12:0/16:0) [Inner Membrane]; transporter: Ups1/Mdm35p heterodimer (UPS1, MDM35)
5. Transport: PA(12:0/16:0) [Endoplasmic Reticulum] => PA(12:0/16:0) [Mitochondrial Outer Membrane]; transporter: ERMES COMPLEX (MMM1, MDM12, MDM10, MDM34)
6. PA(12:0/16:0) + Cytidine triphosphate + Hydrogen Ion => CDP-DG(12:0/16:0) + Pyrophosphate; catalysed by Phosphatidate cytidylyltransferase (CDS1, TAM41); EC 2.7.7.41
7. CDP-DG(12:0/16:0) + Glycerol 3-phosphate => Cytidine monophosphate + PGP(16:0/16:0) + Hydrogen Ion; catalysed by CDP-diacylglycerol--glycerol-3-phosphate 3-phosphatidyltransferase (PGS1); EC 2.7.8.5
8. Water + PGP(16:0/16:0) => PG(16:0/16:0) + Phosphate; catalysed by Phosphatidylglycerophosphatase GEP4, mitochondrial (GEP4); EC 3.1.3.27
9. PG(16:0/16:0) + CDP-DG(18:1(9Z)/24:1(9Z)) => Cytidine monophosphate + CL(12:0/16:0/18:1(9Z)/24:1(9Z)) + Hydrogen Ion; catalysed by Cardiolipin synthase (CMP-forming) (CRD1); EC 2.7.8.41
10. CL(12:0/16:0/18:1(9Z)/24:1(9Z)) => CL(12:0/16:0/18:1(9Z)/24:1(9Z)) (the change is not specified)
11. CL(12:0/16:0/18:1(9Z)/24:1(9Z)) => 1-MLCL(0:0/12:0/16:0/18:1(9Z)); catalysed by lipase Cldp1 (CENPK1137D_3078)
12. 1-MLCL(0:0/12:0/16:0/18:1(9Z)) => 2-MLCL(12:0/16:0/18:1(9Z)/0:0)
13. 2-MLCL(12:0/16:0/18:1(9Z)/0:0) => 2-MLCL(12:0/16:0/18:1(9Z)/0:0) (the change is not specified)
14. 2-MLCL(12:0/16:0/18:1(9Z)/0:0) => CL(12:0/16:0/18:1(9Z)/24:1(9Z)); catalysed by transacylase Taz1p (CENPK1137D_1833)

Proteins:
Glycerol-3-phosphate O-acyltransferase 2 (GPT2, P36148); Glycerol-3-phosphate O-acyltransferase 1 (SCT1, P32784); acyl-CoA:lyso-phospholipid acyltransferase (ALE1, Q08548); Probable 1-acyl-sn-glycerol-3-phosphate acyltransferase (SLC1, P33333); Lipase 4 (TGL4, P36165); Lysophosphatidic acid:oleoyl-CoA acyltransferase 1 (LOA1, Q06508); Lipase 5 (TGL5, Q12043); CDP-diacylglycerol--glycerol-3-phosphate 3-phosphatidyltransferase (PGS1, P25578); Phosphatidate cytidylyltransferase, mitochondrial (TAM41, P53230); Phosphatidylglycerophosphatase GEP4, mitochondrial (GEP4, P38812); Protein UPS1, mitochondrial (UPS1, Q05776); Mitochondrial distribution and morphology protein 34 (MDM34, P53083); Phosphatidate cytidylyltransferase (CDS1, P38221); Mitochondrial distribution and morphology protein 35 (MDM35, O60200); Maintenance of mitochondrial morphology protein 1 (MMM1, P41800); Mitochondrial distribution and morphology protein 10 (MDM10, P18409); Mitochondrial distribution and morphology protein 12 (MDM12, Q92328); Cardiolipin synthase (CMP-forming) (CRD1, Q07560); lipase Cldp1 (CENPK1137D_3078, N1P9W4); transacylase Taz1p (CENPK1137D_1833, N1NWI7)

Metabolites:
(2E)-Hexadecenoyl-CoA; 1-MLCL(0:0/12:0/16:0/18:1(9Z)); 1-palmitoylglycerol 3-phosphate; 2-MLCL(12:0/16:0/18:1(9Z)/0:0); CDP-DG(12:0/16:0); CDP-DG(18:1(9Z)/24:1(9Z)); CL(12:0/16:0/18:1(9Z)/24:1(9Z)); Coenzyme A; Cytidine monophosphate; Cytidine triphosphate; Glycerol 3-phosphate; Glycerone phosphate; Hydrogen Ion; NADP; NADPH; PA(12:0/16:0); PG(16:0/16:0); PGP(16:0/16:0); Palmityl-CoA; Phosphate; Pyrophosphate; Water

References:
PMID 8196651, PMID 7961476, PMID 15210723, PMID 7476212, PMID 8789261, PMID 9169874, PMID 11544256, PMID 8196765, PMID 24374639, PMID 7608137, PMID 1332308, PMID 8972579, PMID 8203164

Pathway: Cardiolipin Biosynthesis CL(12:0/16:0/18:1(9Z)/24:1(9Z)) (SMP0006454, PW007252)